tarmodelcandida only guolv (hongzhonglu/AlphaGEM): Fatty acid degradation
Organism: an organism or community that the file does not name
82 reactions and 5 genes.

- 2 acetyl-CoA <=> acetoacetyl-CoA + coenzyme A in the cytosol. acetyl-CoA C-acetyltransferase (EC 2.3.1.9), encoded by A0A1D8PH52. KEGG R00238; MetaNetX MNXR95194.
- 2 acetyl-CoA <=> acetoacetyl-CoA + coenzyme A in the mitochondrion. acetyl-CoA C-acetyltransferase (EC 2.3.1.9), encoded by A0A1D8PH52. KEGG R00238; MetaNetX MNXR95194.
- hexacosanoyl-CoA + oxygen => hydrogen peroxide + trans-hexacos-2-enoyl-CoA in the compartment p. acyl-CoA oxidase (hexacosanoyl-CoA) (EC 1.3.3.6), encoded by A0A1D8PQ67. MetaNetX MNXR124346.
- H2O + trans-hexacos-2-enoyl-CoA => (S)-3-hydroxyhexacosanoyl-CoA in the compartment p. 2-enoyl-CoA hydratase (3-hydroxyhexacosanoyl-CoA) (EC 1.1.1.n12, 4.2.1.119), encoded by A0A1D8PJ13. PMID 12697341.
- (S)-3-hydroxyhexacosanoyl-CoA + NAD => 3-oxohexacosanoyl-CoA + H+ + NADH in the compartment p. 3-hydroxyacyl-CoA dehydrogenase (3-oxohexacosanoyl-CoA) (EC 1.1.1.n12, 4.2.1.119), encoded by A0A1D8PJ13. PMID 12697341.
- 3-oxohexacosanoyl-CoA + coenzyme A => acetyl-CoA + tetracosanoyl-CoA in the compartment p. acetyl-CoA C-acyltransferase (tetracosanoyl-CoA) (EC 2.3.1.16), encoded by A0A1D8PRL6. MetaNetX MNXR124343.
- oxygen + tetracosanoyl-CoA => hydrogen peroxide + trans-tetracos-2-enoyl-CoA in the compartment p. acyl-CoA oxidase (tetracosanoyl-CoA) (EC 1.3.3.6), encoded by A0A1D8PQ67. PMID 12697341. MetaNetX MNXR127548. MetaNetX ID curated (PR #220)
- H2O + trans-tetracos-2-enoyl-CoA => (R)-3-hydroxytetracosanoyl-CoA in the compartment p. 2-enoyl-CoA hydratase (3-hydroxytetracosanoyl-CoA) (EC 1.1.1.n12, 4.2.1.119), encoded by A0A1D8PJ13. PMID 12697341. MetaNetX MNXR118009. MetaNetX ID curated (PR #220)
- NAD + (R)-3-hydroxytetracosanoyl-CoA => H+ + NADH + 3-oxotetracosanoyl-CoA in the compartment p. 3-hydroxyacyl-CoA dehydrogenase (3-oxotetracosanoyl-CoA) (EC 1.1.1.n12, 4.2.1.119), encoded by A0A1D8PJ13. PMID 12697341.
- coenzyme A + 3-oxotetracosanoyl-CoA => acetyl-CoA + docosanoyl-CoA in the compartment p. acetyl-CoA C-acyltransferase (docosanoyl-CoA) (EC 2.3.1.16), encoded by A0A1D8PRL6. PMID 12697341.
- oxygen + docosanoyl-CoA => hydrogen peroxide + trans-docos-2-enoyl-CoA in the compartment p. acyl-CoA oxidase (docosanoyl-CoA) (EC 1.3.3.6), encoded by A0A1D8PQ67. PMID 12697341.
- H2O + trans-docos-2-enoyl-CoA => (R)-3-hydroxydocosanoyl-CoA in the compartment p. 2-enoyl-CoA hydratase (3-hydroxydocosanoyl-CoA) (EC 1.1.1.n12, 4.2.1.119), encoded by A0A1D8PJ13. PMID 12697341.
- NAD + (R)-3-hydroxydocosanoyl-CoA => H+ + NADH + 3-oxodocosanoyl-CoA in the compartment p. 3-hydroxyacyl-CoA dehydrogenase (3-oxodocosanoyl-CoA) (EC 1.1.1.n12, 4.2.1.119), encoded by A0A1D8PJ13. PMID 12697341.
- coenzyme A + 3-oxodocosanoyl-CoA => acetyl-CoA + icosanoyl-CoA in the compartment p. acetyl-CoA C-acyltransferase (icosanoyl-CoA) (EC 2.3.1.16), encoded by A0A1D8PRL6. PMID 12697341.
- oxygen + icosanoyl-CoA => hydrogen peroxide + trans-icos-2-enoyl-CoA in the compartment p. acyl-CoA oxidase (icosanoyl-CoA) (EC 1.3.3.6), encoded by A0A1D8PQ67. PMID 12697341.
- H2O + trans-icos-2-enoyl-CoA => (R)-3-hydroxyicosanoyl-CoA in the compartment p. 2-enoyl-CoA hydratase (3-hydroxyicosanoyl-CoA) (EC 1.1.1.n12, 4.2.1.119), encoded by A0A1D8PJ13. PMID 12697341.
- NAD + (R)-3-hydroxyicosanoyl-CoA => H+ + NADH + 3-oxoicosanoyl-CoA in the compartment p. 3-hydroxyacyl-CoA dehydrogenase (3-oxoicosanoyl-CoA) (EC 1.1.1.n12, 4.2.1.119), encoded by A0A1D8PJ13. PMID 12697341.
- coenzyme A + 3-oxoicosanoyl-CoA => acetyl-CoA + stearoyl-CoA in the compartment p. acetyl-CoA C-acyltransferase (stearoyl-CoA) (EC 2.3.1.16), encoded by A0A1D8PRL6. PMID 12697341.
- oxygen + stearoyl-CoA => hydrogen peroxide + trans-octadec-2-enoyl-CoA in the compartment p. acyl-CoA oxidase (octadecanoyl-CoA) (EC 1.3.3.6), encoded by A0A1D8PQ67. MetaNetX MNXR95368.
- H2O + trans-octadec-2-enoyl-CoA => 3-hydroxyoctadecanoyl-CoA in the compartment p. 2-enoyl-CoA hydratase (3-hydroxyoctadecanoyl-CoA) (EC 1.1.1.n12, 4.2.1.119), encoded by A0A1D8PJ13. PMID 12697341. KEGG R07760; MetaNetX MNXR103466.
- 3-hydroxyoctadecanoyl-CoA + NAD => 3-oxooctadecanoyl-CoA + H+ + NADH in the compartment p. 3-hydroxyacyl-CoA dehydrogenase (3-oxooctadecanoyl-CoA) (EC 1.1.1.n12, 4.2.1.119), encoded by A0A1D8PJ13. PMID 12697341. MetaNetX MNXR126787.
- 3-oxooctadecanoyl-CoA + coenzyme A => acetyl-CoA + palmitoyl-CoA in the compartment p. acetyl-CoA C-acyltransferase (palmitoyl-CoA) (EC 2.3.1.16), encoded by A0A1D8PRL6. MetaNetX MNXR95204.
- oxygen + palmitoyl-CoA => hexadec-2-enoyl-CoA + hydrogen peroxide in the compartment p. acyl-CoA oxidase (hexadecanoyl-CoA) (EC 1.3.3.6), encoded by A0A1D8PQ67. MetaNetX MNXR95367.
- H2O + hexadec-2-enoyl-CoA => (S)-3-hydroxypalmitoyl-CoA in the compartment p. 2-enoyl-CoA hydratase (3-hydroxyhexadecanoyl-CoA) (EC 1.1.1.n12, 4.2.1.119), encoded by A0A1D8PJ13. PMID 12697341. KEGG R04738; MetaNetX MNXR97892.
- (S)-3-hydroxypalmitoyl-CoA + NAD => 3-oxopalmitoyl-CoA + H+ + NADH in the compartment p. 3-hydroxyacyl-CoA dehydrogenase (3-oxohexadecanoyl-CoA) (EC 1.1.1.n12, 4.2.1.119), encoded by A0A1D8PJ13. PMID 12697341. KEGG R04737; MetaNetX MNXR100548.
- 3-oxopalmitoyl-CoA + coenzyme A => acetyl-CoA + myristoyl-CoA in the compartment p. acetyl-CoA C-acyltransferase (myristoyl-CoA) (EC 2.3.1.16), encoded by A0A1D8PRL6. KEGG R03991; MetaNetX MNXR95203.
- myristoyl-CoA + oxygen => hydrogen peroxide + trans-tetradec-2-enoyl-CoA in the compartment p. acyl-CoA oxidase (tetradecanoyl-CoA) (EC 1.3.3.6), encoded by A0A1D8PQ67. MetaNetX MNXR95366.
- H2O + trans-tetradec-2-enoyl-CoA => (S)-3-hydroxytetradecanoyl-CoA in the compartment p. 2-enoyl-CoA hydratase (3-hydroxytetradecanoyl-CoA) (EC 1.1.1.n12, 4.2.1.119), encoded by A0A1D8PJ13. PMID 12697341. KEGG R04740; MetaNetX MNXR97891.
- (S)-3-hydroxytetradecanoyl-CoA + NAD => 3-oxotetradecanoyl-CoA + H+ + NADH in the compartment p. 3-hydroxyacyl-CoA dehydrogenase (3-oxotetradecanoyl-CoA) (EC 1.1.1.n12, 4.2.1.119), encoded by A0A1D8PJ13. KEGG R04739; MetaNetX MNXR100547.
- 3-oxotetradecanoyl-CoA + coenzyme A => acetyl-CoA + lauroyl-CoA in the compartment p. acetyl-CoA C-acyltransferase (lauroyl-CoA) (EC 2.3.1.16), encoded by A0A1D8PRL6. KEGG R03858; MetaNetX MNXR95201.
- lauroyl-CoA + oxygen => hydrogen peroxide + trans-dodec-2-enoyl-CoA in the compartment p. acyl-CoA oxidase (dodecanoyl-CoA) (EC 1.3.3.6), encoded by A0A1D8PQ67. MetaNetX MNXR95365.
- H2O + trans-dodec-2-enoyl-CoA => (R)-3-hydroxylauroyl-CoA in the compartment p. 2-enoyl-CoA hydratase (3-hydroxydodecanoyl-CoA) (EC 1.1.1.n12, 4.2.1.119), encoded by A0A1D8PJ13. PMID 12697341. KEGG R04170; MetaNetX MNXR97890.
- (R)-3-hydroxylauroyl-CoA + NAD => 3-oxolauroyl-CoA + H+ + NADH in the compartment p. 3-hydroxyacyl-CoA dehydrogenase (3-oxododecanoyl-CoA) (EC 1.1.1.n12, 4.2.1.119), encoded by A0A1D8PJ13. PMID 12697341. KEGG R04741; MetaNetX MNXR100546.
- 3-oxolauroyl-CoA + coenzyme A => acetyl-CoA + decanoyl-CoA in the compartment p. acetyl-CoA C-acyltransferase (decanoyl-CoA) (EC 2.3.1.16), encoded by A0A1D8PRL6. KEGG R04742; MetaNetX MNXR95200.
- decanoyl-CoA + oxygen => hydrogen peroxide + trans-dec-2-enoyl-CoA in the compartment p. acyl-CoA oxidase (decanoyl-CoA) (EC 1.3.3.6), encoded by A0A1D8PQ67. MetaNetX MNXR127526.
- H2O + trans-dec-2-enoyl-CoA => (R)-3-hydroxydecanoyl-CoA in the compartment p. 2-enoyl-CoA hydratase (3-hydroxydecanoyl-CoA) (EC 1.1.1.n12, 4.2.1.119), encoded by A0A1D8PJ13. PMID 12697341. KEGG R04744; MetaNetX MNXR97889.
- (R)-3-hydroxydecanoyl-CoA + NAD => 3-oxodecanoyl-CoA + H+ + NADH in the compartment p. 3-hydroxyacyl-CoA dehydrogenase (3-oxodecanoyl-CoA) (EC 1.1.1.n12, 4.2.1.119), encoded by A0A1D8PJ13. PMID 12697341. KEGG R04743; MetaNetX MNXR100545.
- 3-oxodecanoyl-CoA + coenzyme A => acetyl-CoA + octanoyl-CoA in the compartment p. acetyl-CoA C-acyltransferase (octanoyl-CoA) (EC 2.3.1.16), encoded by A0A1D8PRL6. KEGG R03778; MetaNetX MNXR95198.
- octanoyl-CoA + oxygen => hydrogen peroxide + trans-oct-2-enoyl-CoA in the compartment p. acyl-CoA oxidase (octanoyl-CoA) (EC 1.3.3.6), encoded by A0A1D8PQ67. PMID 12697341.
- 4 H+ + H2O + trans-oct-2-enoyl-CoA => (R)-3-hydroxyoctanoyl-CoA in the compartment p. 2-enoyl-CoA hydratase (3-hydroxyoctanoyl-CoA) (EC 1.1.1.n12, 4.2.1.119), encoded by A0A1D8PJ13. PMID 12697341. MetaNetX MNXR118594. MetaNetX ID curated (PR #220) | model.S(608,950) curated (PR #222)
- NAD + (R)-3-hydroxyoctanoyl-CoA => H+ + NADH + 3-oxooctanoyl-CoA in the compartment p. 3-hydroxyacyl-CoA dehydrogenase (3-oxooctanoyl-CoA) (EC 1.1.1.n12, 4.2.1.119), encoded by A0A1D8PJ13. PMID 12697341.
- coenzyme A + 3-oxooctanoyl-CoA => acetyl-CoA + hexanoyl-CoA in the compartment p. acetyl-CoA C-acyltransferase (hexanoyl-CoA) (EC 2.3.1.16), encoded by A0A1D8PRL6. PMID 12697341.
- oxygen + hexanoyl-CoA => hydrogen peroxide + trans-hex-2-enoyl-CoA in the compartment p. acyl-CoA oxidase (hexanoyl-CoA) (EC 1.3.3.6), encoded by A0A1D8PQ67. PMID 12697341. MetaNetX MNXR127546. MetaNetX ID curated (PR #220)
- H2O + trans-hex-2-enoyl-CoA => (R)-3-hydroxyhexanoyl-CoA in the compartment p. 2-enoyl-CoA hydratase (3-hydroxyhexanoyl-CoA) (EC 1.1.1.n12, 4.2.1.119), encoded by A0A1D8PJ13. PMID 12697341.
- NAD + (R)-3-hydroxyhexanoyl-CoA => H+ + NADH + 3-oxohexanoyl-CoA in the compartment p. 3-hydroxyacyl-CoA dehydrogenase (3-oxohexanoyl-CoA) (EC 1.1.1.n12, 4.2.1.119), encoded by A0A1D8PJ13. PMID 12697341.
- coenzyme A + 3-oxohexanoyl-CoA => acetyl-CoA + butanoyl-CoA in the compartment p. acetyl-CoA C-acyltransferase (butanoyl-CoA) (EC 2.3.1.16), encoded by A0A1D8PRL6. PMID 12697341.
- oxygen + butanoyl-CoA => hydrogen peroxide + but-2-enoyl-CoA in the compartment p. acyl-CoA oxidase (butanoyl-CoA) (EC 1.3.3.6), encoded by A0A1D8PQ67. PMID 12697341. MetaNetX MNXR127857. MetaNetX ID curated (PR #220)
- H2O + but-2-enoyl-CoA => 4 H+ + (R)-3-hydroxybutanoyl-CoA in the compartment p. 2-enoyl-CoA hydratase (3-hydroxybutanoyl-CoA) (EC 1.1.1.n12, 4.2.1.119), encoded by A0A1D8PJ13. PMID 12697341. model.S(608,948) curated (PR #222)
- NAD + (R)-3-hydroxybutanoyl-CoA => H+ + NADH + acetoacetyl-CoA in the compartment p. 3-hydroxyacyl-CoA dehydrogenase (3-oxobutanoyl-CoA) (EC 1.1.1.n12, 4.2.1.119), encoded by A0A1D8PJ13. PMID 12697341.
- coenzyme A + acetoacetyl-CoA => 2 acetyl-CoA in the compartment p. acetyl-CoA C-acyltransferase (acetyl-CoA) (EC 2.3.1.16), encoded by A0A1D8PRL6. PMID 12697341. KEGG R00238; MetaNetX MNXR95194.
- 4 H+ + oxygen + palmitoleoyl-CoA(4-) => hydrogen peroxide + trans-2,cis-9-hexadecadienoyl-CoA in the compartment p. acyl-CoA oxidase (palmitoleoyl-CoA) (EC 1.3.3.6), encoded by A0A1D8PQ67. PMID 12697341. model.S(608,936) curated (PR #222)
- H2O + trans-2,cis-9-hexadecadienoyl-CoA => (R)-3-hydroxy-cis-hexadec-9-enoyl-CoA in the compartment p. 2-enoyl-CoA hydratase (3-hydroxy-cis-hexadec-9-enoyl-CoA) (EC 1.1.1.n12, 4.2.1.119), encoded by A0A1D8PJ13. PMID 12697341.
- NAD + (R)-3-hydroxy-cis-hexadec-9-enoyl-CoA => H+ + NADH + 3-oxo-cis-hexadec-9-enoyl-CoA in the compartment p. 3-hydroxyacyl-CoA dehydrogenase (3-oxo-cis-hexadec-9-enoyl-CoA) (EC 1.1.1.n12, 4.2.1.119), encoded by A0A1D8PJ13. PMID 12697341.
- coenzyme A + 3-oxo-cis-hexadec-9-enoyl-CoA => acetyl-CoA + cis-tetradec-7-enoyl-CoA in the compartment p. acetyl-CoA C-acyltransferase (cis-tetradec-7-enoyl-CoA) (EC 2.3.1.16), encoded by A0A1D8PRL6. PMID 12697341.
- oxygen + cis-tetradec-7-enoyl-CoA => hydrogen peroxide + trans-2,cis-7-tetradecadienoyl-CoA in the compartment p. acyl-CoA oxidase (cis-tetradec-7-enoyl-CoA) (EC 1.3.3.6), encoded by A0A1D8PQ67. PMID 12697341.
- H2O + trans-2,cis-7-tetradecadienoyl-CoA => (R)-3-hydroxy-cis-tetradec-7-enoyl-CoA in the compartment p. 2-enoyl-CoA hydratase (3-hydroxy-cis-tetradec-7-enoyl-CoA) (EC 1.1.1.n12, 4.2.1.119), encoded by A0A1D8PJ13. PMID 12697341.
- NAD + (R)-3-hydroxy-cis-tetradec-7-enoyl-CoA => H+ + NADH + 3-oxo-cis-tetradec-7-enoyl-CoA in the compartment p. 3-hydroxyacyl-CoA dehydrogenase (3-oxo-cis-tetradec-7-enoyl-CoA) (EC 1.1.1.n12, 4.2.1.119), encoded by A0A1D8PJ13. PMID 12697341.
- coenzyme A + 3-oxo-cis-tetradec-7-enoyl-CoA => acetyl-CoA + cis-dodec-5-enoyl-CoA in the compartment p. acetyl-CoA C-acyltransferase (cis-dodec-5-enoyl-CoA) (EC 2.3.1.16), encoded by A0A1D8PRL6. PMID 12697341.
- oxygen + cis-dodec-5-enoyl-CoA => hydrogen peroxide + trans-2,cis-5-dodecadienoyl-CoA in the compartment p. acyl-CoA oxidase (cis-dodec-5-enoyl-CoA) (EC 1.3.3.6), encoded by A0A1D8PQ67. PMID 12697341.
- H2O + trans-2,cis-5-dodecadienoyl-CoA => (R)-3-hydroxy-cis-dodec-5-enoyl-CoA in the compartment p. 2-enoyl-CoA hydratase (3-hydroxy-cis-dodec-5-enoyl-CoA) (EC 1.1.1.n12, 4.2.1.119), encoded by A0A1D8PJ13. PMID 12697341.
- NAD + (R)-3-hydroxy-cis-dodec-5-enoyl-CoA => H+ + NADH + 3-oxo-cis-dodec-5-enoyl-CoA in the compartment p. 3-hydroxyacyl-CoA dehydrogenase (3-oxo-cis-dodec-5-enoyl-CoA) (EC 1.1.1.n12, 4.2.1.119), encoded by A0A1D8PJ13. PMID 12697341.
- coenzyme A + 3-oxo-cis-dodec-5-enoyl-CoA => acetyl-CoA + cis-dec-3-enoyl-CoA in the compartment p. acetyl-CoA C-acyltransferase (cis-dec-3-enoyl-CoA) (EC 2.3.1.16), encoded by A0A1D8PRL6. PMID 12697341.
- cis-dec-3-enoyl-CoA => 4 H+ + trans-dec-2-enoyl-CoA in the compartment p. delta3,delta2-enoyl-CoA isomerase (cis-dec-3-enoyl-CoA) (EC 5.3.3.8), encoded by Q5A318. PMID 12697341. model.S(608,989) curated (PR #222)
- trans-2,cis-5-dodecadienoyl-CoA => trans-3,cis-5-dodecadienoyl-CoA in the compartment p. delta3,delta2-enoyl-CoA isomerase (trans-2,cis-5-dodecadienoyl-CoA) (EC 5.3.3.8), encoded by Q5A318. PMID 12697341.
- trans-3,cis-5-dodecadienoyl-CoA => trans-2,trans-4-dodecadienoyl-CoA in the compartment p. delta(3,5)-delta(2,4)-dienoyl-CoA isomerase (trans-3,cis-5-dodecadienoyl-CoA) (EC 5.3.3.-), encoded by Q5A318. PMID 12697341.
- oleoyl-CoA + oxygen => hydrogen peroxide + trans-2,cis-9-octadecadienoyl-CoA in the compartment p. acyl-CoA oxidase (oleoyl-CoA) (EC 1.3.3.6), encoded by A0A1D8PQ67. PMID 12697341.
- 4 H+ + H2O + trans-2,cis-9-octadecadienoyl-CoA => (R)-3-hydroxy-cis-octadec-9-enoyl-CoA in the compartment p. 2-enoyl-CoA hydratase (3-hydroxy-cis-octadec-9-enoyl-CoA) (EC 1.1.1.n12, 4.2.1.119), encoded by A0A1D8PJ13. PMID 12697341. model.S(608,957) curated (PR #222)
- NAD + (R)-3-hydroxy-cis-octadec-9-enoyl-CoA => H+ + NADH + 3-oxo-cis-octadec-9-enoyl-CoA in the compartment p. 3-hydroxyacyl-CoA dehydrogenase (3-oxo-cis-octadec-9-enoyl-CoA) (EC 1.1.1.n12, 4.2.1.119), encoded by A0A1D8PJ13. PMID 12697341.
- coenzyme A + 3-oxo-cis-octadec-9-enoyl-CoA => acetyl-CoA + cis-hexadec-7-enoyl-CoA in the compartment p. acetyl-CoA C-acyltransferase (cis-hexadec-7-enoyl-CoA) (EC 2.3.1.16), encoded by A0A1D8PRL6. PMID 12697341.
- oxygen + cis-hexadec-7-enoyl-CoA => hydrogen peroxide + trans-2,cis-7-hexadecadienoyl-CoA in the compartment p. acyl-CoA oxidase (cis-hexadec-7-enoyl-CoA) (EC 1.3.3.6), encoded by A0A1D8PQ67. PMID 12697341.
- H2O + trans-2,cis-7-hexadecadienoyl-CoA => (R)-3-hydroxy-cis-hexadec-7-enoyl-CoA in the compartment p. 2-enoyl-CoA hydratase (3-hydroxy-cis-hexadec-7-enoyl-CoA) (EC 1.1.1.n12, 4.2.1.119), encoded by A0A1D8PJ13. PMID 12697341.
- NAD + (R)-3-hydroxy-cis-hexadec-7-enoyl-CoA => H+ + NADH + 3-oxo-cis-hexadec-7-enoyl-CoA in the compartment p. 3-hydroxyacyl-CoA dehydrogenase (3-oxo-cis-hexadec-7-enoyl-CoA) (EC 1.1.1.n12, 4.2.1.119), encoded by A0A1D8PJ13. PMID 12697341.
- coenzyme A + 3-oxo-cis-hexadec-7-enoyl-CoA => acetyl-CoA + cis-tetradec-5-enoyl-CoA in the compartment p. acetyl-CoA C-acyltransferase (cis-tetradec-5-enoyl-CoA) (EC 2.3.1.16), encoded by A0A1D8PRL6. PMID 12697341.
- oxygen + cis-tetradec-5-enoyl-CoA => hydrogen peroxide + trans-2,cis-5-tetradecadienoyl-CoA in the compartment p. acyl-CoA oxidase (cis-tetradec-5-enoyl-CoA) (EC 1.3.3.6), encoded by A0A1D8PQ67. PMID 12697341.
- H2O + trans-2,cis-5-tetradecadienoyl-CoA => (R)-3-hydroxy-cis-tetradec-5-enoyl-CoA in the compartment p. 2-enoyl-CoA hydratase (3-hydroxy-cis-tetradec-5-enoyl-CoA) (EC 1.1.1.n12, 4.2.1.119), encoded by A0A1D8PJ13. PMID 12697341.
- NAD + (R)-3-hydroxy-cis-tetradec-5-enoyl-CoA => H+ + NADH + 3-oxo-cis-tetradec-5-enoyl-CoA in the compartment p. 3-hydroxyacyl-CoA dehydrogenase (3-oxo-cis-tetradec-5-enoyl-CoA) (EC 1.1.1.n12, 4.2.1.119), encoded by A0A1D8PJ13. PMID 12697341.
- coenzyme A + 3-oxo-cis-tetradec-5-enoyl-CoA => acetyl-CoA + cis-dodec-3-enoyl-CoA in the compartment p. acetyl-CoA C-acyltransferase (cis-dodec-3-enoyl-CoA) (EC 2.3.1.16), encoded by A0A1D8PRL6. PMID 12697341.
- cis-dodec-3-enoyl-CoA => 4 H+ + trans-dodec-2-enoyl-CoA in the compartment p. delta3,delta2-enoyl-CoA isomerase (cis-dodec-3-enoyl-CoA) (EC 5.3.3.8), encoded by Q5A318. PMID 12697341. model.S(608,992) curated (PR #222)
- trans-2,cis-5-tetradecadienoyl-CoA => trans-3,cis-5-tetradecadienoyl-CoA in the compartment p. delta3,delta2-enoyl-CoA isomerase (trans-2,cis-5-tetradecadienoyl-CoA) (EC 5.3.3.8), encoded by Q5A318. PMID 12697341.
- trans-3,cis-5-tetradecadienoyl-CoA => trans-2,trans-4-tetradecadienoyl-CoA in the compartment p. delta(3,5)-delta(2,4)-dienoyl-CoA isomerase (trans-3,cis-5-tetradecadienoyl-CoA) (EC 5.3.3.-), encoded by Q5A318. PMID 12697341.
- trans-dodec-3-enoyl-CoA => 4 H+ + trans-dodec-2-enoyl-CoA in the compartment p. delta3,delta2-enoyl-CoA isomerase (trans-dodec-3-enoyl-CoA) (EC 5.3.3.8), encoded by Q5A318. PMID 12697341. model.S(608,991) curated (PR #222)
- trans-tetradec-3-enoyl-CoA => 4 H+ + trans-tetradec-2-enoyl-CoA in the compartment p. delta3,delta2-enoyl-CoA isomerase (trans-tetradec-3-enoyl-CoA) (EC 5.3.3.8), encoded by Q5A318. PMID 12697341. model.S(608,994) curated (PR #222)